iEcHS_1320 (pascalaldo/bigg_models_data): 4 hydroxyphenylacetate catabolism
Organism: an organism or community that the file does not name
9 reactions and 8 genes.

- Nicotinamide adenine dinucleotide - reduced + 4-Hydroxyphenylacetate + O2 + H+ => H2O + 3-4-Dihydroxyphenylacetate + Nicotinamide adenine dinucleotide in the cytosol. 4 hydroxyphenylacetate 3 monooxygenase nadh (EC 1.14.14.9), encoded by EcHS_A4575 or EcHS_A4576.
- 3-4-Dihydroxyphenylacetate + O2 => 2-Hydroxy-5-carboxymethylmuconate-Semialdehyde + H+ in the cytosol. 3 4 dihydroxyphenylacetate 2 3 dioxygenase (EC 1.13.11.15), encoded by EcHS_A4582.
- 2-Hydroxy-5-carboxymethylmuconate-Semialdehyde + H2O + Nicotinamide adenine dinucleotide => Nicotinamide adenine dinucleotide - reduced + 2 H+ + 5-Carboxymethyl-2-hydroxymuconate in the cytosol. 4 carboxy 2 hydroxymuconate 6 semialdehyde dehydrogenase (EC 1.1.1.312, 1.2.1.60), encoded by EcHS_A4583.
- 5-Carboxymethyl-2-hydroxymuconate => 5-Carboxy-2-oxohept-3-enedioate in the cytosol. 5 carboxymethyl 2 hydroxymuconate delta isomerase (EC 5.3.3.10), encoded by EcHS_A4581.
- 5-Carboxy-2-oxohept-3-enedioate + H+ => 2-Hydroxyhepta-2-4-dienedioate + CO2 in the cytosol. 5 carboxy 2 oxohept 3 enedioate decarboxylation, encoded by EcHS_A4584.
- 2-Hydroxyhepta-2-4-dienedioate + H2O => 4-Hydroxy-2-ketopimelate in the cytosol. 2hh24dd hydratase, encoded by EcHS_A4580.
- 4-Hydroxy-2-ketopimelate => Pyruvate + Succinic semialdehyde in the cytosol. 4h2kpi Lyase (EC 4.1.2.52), encoded by EcHS_A4579.
- 4-Hydroxyphenylacetate + O2 + Flavin adenine dinucleotide reduced => H2O + 3-4-Dihydroxyphenylacetate + Flavin adenine dinucleotide oxidized in the cytosol. 4 hydroxyphenylacetate 3 monooxygenase FADH2 (EC 1.14.14.9), encoded by EcHS_A4576.
- Nicotinamide adenine dinucleotide - reduced + Flavin adenine dinucleotide oxidized + H+ => Nicotinamide adenine dinucleotide + Flavin adenine dinucleotide reduced in the cytosol. Flavin NAD P H reductase, encoded by EcHS_A4575.